One subsystem of 997879.7 (emmamglass/PATHGENN), a genome-scale metabolic model of Bacteroides fragilis CL03T12C07: 3 reactions and 1 gene.
The model file names no subsystems; reactions are grouped by the subsystem or pathway that their identifiers have in BiGG, VMH, KEGG or MetaCyc, so a group may be only a fragment of its pathway.
The model names genes by KEGG entries, such as poi:BOP93_21200. These are probably homologs, not this organism's own genes.

- Trinitrotoluene + 2 NADPH + 2 H+ <=> 4-Hydroxylamino-2,6-dinitrotoluene + H2O + 2 NADP in the cytosol. rxn07804 (EC 1.-.-.-), encoded by poi:BOP93_21200.
- 2 NADH + 2 H+ + Trinitrotoluene <=> H2O + 2 NAD + 4-Hydroxylamino-2,6-dinitrotoluene in the cytosol. rxn07807 (EC 1.-.-.-), encoded by poi:BOP93_21200.
- 2 NADH + 2 H+ + Trinitrotoluene <=> 2-Hydroxylamino-4,6-dinitrotoluene + H2O + 2 NAD in the cytosol. rxn07832 (EC 1.-.-.-), encoded by poi:BOP93_21200.

Subsystem: Nitrotoluene degradation